ABC transporters - Corynebacterium pseudotuberculosis CS_10
KEGG pathway cpsu02010
Organism: Corynebacterium pseudotuberculosis CS_10 (Prokaryotes > Bacteria > Actinomycetota > Corynebacterium)
Genes are placed on KEGG's reference pathway by orthology. The organism may not use every step.
Class: Environmental Information Processing > Membrane transport

The ATP-binding cassette (ABC) transporters form one of the largest known protein families, and are widespread in bacteria, archaea, and eukaryotes. They couple ATP hydrolysis to active transport of a wide variety of substrates such as ions, sugars, lipids, sterols, peptides, proteins, and drugs. The structure of a prokaryotic ABC transporter usually consists of three components; typically two integral membrane proteins each having six transmembrane segments, two peripheral proteins that bind and hydrolyze ATP, and a periplasmic (or lipoprotein) substrate-binding protein. Many of the genes for the three components form operons as in fact observed in many bacterial and archaeal genomes. On the other hand, in a typical eukaryotic ABC transporter, the membrane spanning protein and the ATP-binding protein are fused, forming a multi-domain protein with the membrane-spanning domain (MSD) and the nucleotide-binding domain (NBD).

[Interactions and regulation (reference wiring, genes placed by orthology)]
Orthophosphate is linked to the complex of CPTB_01439 [pstB] + CPTB_01437 [pstA] + CPTB_01436 [pstC] + CPTB_01435 [pstS] (relation type not given).
Lipopolysaccharide is linked to the complex of CPTB_00888 [wzt] + CPTB_00887 [wzm] (relation type not given).
Hemine is linked to the complex of CPTB_01070 [hrtA] + CPTB_01069 [hrtB] (relation type not given).
Fe3+ is linked to the complex of CPTB_00822 [afuC] + CPTB_00821 [afuB] + CPTB_00820 [afuA] (relation type not given).
L-Glutamate is linked to the complex of CPTB_00334 [gluA] + CPTB_00331 [gluD] + CPTB_00332 [gluC] + CPTB_00333 [gluB] (relation type not given).
Maltose/Maltodextrin is linked to CPTB_00615 [msmX] (relation type not given).
Betaine/Choline/L-Proline is linked to the complex of CPTB_00950 [opuA] + CPTB_00951 [opuBD]/CPTB_00952 [opuBD] + CPTB_00906 [opuC] (relation type not given).
Galactose oligosaccharide/Cyclomaltodextrin/Maltodextrin is linked to the complex of CPTB_00615 [msmX] + CPTB_00619 [ganQ] + CPTB_00620 [ganP] + CPTB_00621 [cycB] (relation type not given).
Melibiose/Raffinose/Isomaltotriose is linked to CPTB_00615 [msmX] (relation type not given).
Mannitol/D-Sorbitol is linked to CPTB_00615 [msmX] (relation type not given).
D-Methionine is linked to the complex of CPTB_00556 [metN] + CPTB_00557 [metI] + CPTB_00553 [metQ]/CPTB_00555 [metQ] (relation type not given).
Sucrose/Maltose/alpha,alpha-Trehalose is linked to CPTB_00615 [msmX] (relation type not given).
Oligopeptide is linked to the complex of CPTB_00216 [oppF] + CPTB_00217 [oppC] + CPTB_00218 [oppB] + CPTB_00219 [oppA] (relation type not given).
alpha,alpha-Trehalose/Maltose is linked to the complex of CPTB_00489 [thuG] + CPTB_00488 [thuF] + CPTB_00486 [thuE] (relation type not given).
Glutathione is linked to the complex of CPTB_00642 [gsiA] + CPTB_00641 [gsiD] + CPTB_00640 [gsiC] + CPTB_00643 [gsiB] (relation type not given).
Cellobiose is linked to CPTB_00615 [msmX] (relation type not given).
alpha-1,5-L-Arabinobiose/alpha-1,5-L-Arabinotriose/alpha-1,5-L-Arabinotetraose is linked to CPTB_00615 [msmX] (relation type not given).
Chitobiose is linked to CPTB_00615 [msmX] (relation type not given).
Coelichelin/Fe-enterobactin is linked to the complex of CPTB_00978 [fagD] + CPTB_00979 [fepD] + CPTB_00981 [fepC] + CPTB_00980 [fepG] (relation type not given).
D-Glucose/D-Mannose is linked to CPTB_00615 [msmX] (relation type not given).
Zinc cation/Manganese/Fe2+ is linked to the complex of CPTB_00893 [troB] + CPTB_00891 [troD] + CPTB_00892 [troC] + CPTB_00890 [troA]/CPTB_00894 [troA] (relation type not given).
Biotin is linked to the complex of CPTB_01929 [bioN] + CPTB_01930 [bioM] + CPTB_01931 [bioY] (relation type not given).
Biotin is linked to the complex of CPTB_00222 [ecfT] + CPTB_01931 [bioY] (relation type not given).

[Genes]
CPTB_00820: iron ABC transporter substrate-binding protein [K02012]
CPTB_00821: Putative transport system permease (iron) [K02011]
CPTB_00822: hypothetical protein [K02010; EC 7.2.2.7]
CPTB_00906: L-proline glycine betaine binding ABC transporter protein ProX [K05845]
CPTB_00951: choline transport system permease protein [K05846]
CPTB_00952: Glycine betaine ABC transport system permease protein [K05846]
CPTB_00950: L-proline glycine betaine ABC transport system permease protein ProV [K05847; EC 7.6.2.9]
CPTB_00615: Maltose/maltodextrin transport ATP-binding protein MalK [K10112; EC 7.5.2.-]
CPTB_00621: Maltose/maltodextrin ABC transporter, substrate binding periplasmic protein MalE [K15770]
CPTB_00620: Maltose/maltodextrin ABC transporter, permease protein MalF [K15771]
CPTB_00619: Maltose/maltodextrin ABC transporter, permease protein MalG [K15772]
CPTB_00486: Maltose/maltodextrin ABC transporter, substrate binding periplasmic protein MalE [K10236]
CPTB_00488: Maltose/maltodextrin ABC transporter, permease protein MalF [K10237]
CPTB_00489: Maltose/maltodextrin ABC transporter, permease protein MalG [K10238]
CPTB_01435: Phosphate ABC transporter, periplasmic phosphate-binding protein PstS [K02040]
CPTB_01436: Phosphate transport system permease protein PstC [K02037]
CPTB_01437: Phosphate transport system permease protein PstA [K02038]
CPTB_01439: Phosphate transport ATP-binding protein PstB [K02036; EC 7.3.2.1]
CPTB_00333: glutamate-binding protein GluB [K10005]
CPTB_00332: ABC-type amino acid transport system, permease component [K10006]
CPTB_00331: glutamate permease [K10007]
CPTB_00334: putative glutamate uptake system ATP-binding protein [K10008; EC 7.4.2.1]
CPTB_00553: Methionine ABC transporter substrate-binding protein [K02073]
CPTB_00555: Methionine ABC transporter substrate-binding protein [K02073]
CPTB_00557: Methionine ABC transporter permease protein [K02072]
CPTB_00556: Methionine ABC transporter ATP-binding protein [K02071]
CPTB_00219: putative peptide ABC transporter peptide-binding protein [K15580]
CPTB_00218: Dipeptide transport system permease protein DppB [K15581]
CPTB_00217: ABC-type transporter, permease component [K15582]
CPTB_00216: putative peptide ABC transporter ATP-binding protein [K10823, K15583]
CPTB_00643: Oligopeptide ABC transporter, periplasmic oligopeptide-binding protein OppA [K13889]
CPTB_00640: Oligopeptide transport system permease protein OppB [K13890]
CPTB_00641: Oligopeptide transport system permease protein OppC [K13891]
CPTB_00642: Oligopeptide transport ATP-binding protein OppF [K13892]
CPTB_00978: hypothetical protein [K25286]
CPTB_00979: ABC-type Fe3+-siderophore transport system, permease component [K23186]
CPTB_00980: ABC-type Fe3+-siderophore transport system, permease component [K23187]
CPTB_00981: Putative iron-siderophore uptake system ATP-binding component [K23188; EC 7.2.2.17, 7.2.2.-]
CPTB_00890: Putative membrane protein [K11707]
CPTB_00894: Manganese ABC transporter, periplasmic-binding protein SitA [K11707]
CPTB_00892: hypothetical protein [K11708]
CPTB_00891: Manganese ABC transporter, inner membrane permease protein SitD [K11709]
CPTB_00893: Manganese ABC transporter, ATP-binding protein SitB [K11710; EC 7.2.2.5]
CPTB_01931: Substrate-specific component BioY of biotin ECF transporter [K03523]
CPTB_01929: Transmembrane component BioN of energizing module of biotin ECF transporter [K16783]
CPTB_01930: ATPase component BioM of energizing module of biotin ECF transporter [K16784; EC 7.6.2.-]
CPTB_00222: Transmembrane component YkoC of energizing module of thiamin-regulated ECF transporter for HydroxyMethylPyrimidine [K16785]
CPTB_00887: O-antigen export system permease protein RfbD [K09690]
CPTB_00888: O-antigen export system, ATP-binding protein [K09691; EC 7.5.2.14]
CPTB_01069: hypothetical protein [K09813]
CPTB_01070: Putative ABC transport system, ATP-binding protein [K09814; EC 7.6.2.-]
CPTB_00403: Cell division protein FtsX [K09811]
CPTB_00404: Cell division transporter, ATP-binding protein FtsE [K09812]
CPTB_01444: Transport ATP-binding protein CydC [K16012]
CPTB_01445: Transport ATP-binding protein CydD [K16013]
